Pathway: Folate transport and metabolism - Paenibacillus sp. Y412MC10
KEGG pathway gym04981
Organism: Paenibacillus sp. Y412MC10 (Prokaryotes > Bacteria > Bacilli > Paenibacillus)
Derived from the reference map by orthology, which does not show that the pathway is active here.
Class: Organismal Systems > Digestive system

[Genes]
  GYMC10_5304: 5-formyltetrahydrofolate cyclo-ligase [K01934; EC 6.3.3.2]
  GYMC10_2406: Dihydrofolate reductase [K00287; EC 1.5.1.3]
  GYMC10_5917: Glycine hydroxymethyltransferase [K00600; EC 2.1.2.1]
  GYMC10_2405: thymidylate synthase [K00560; EC 2.1.1.45]
  GYMC10_2372: methionine synthase [K00548; EC 2.1.1.13]
